One subsystem of AGORA2 Bacteroides sp 2 1 22, a genome-scale metabolic model of Bacteroides sp 2 1 22, version 2.01: 63 reactions and 35 genes.

reaction | equation | compartment | EC | gene rule | PMID
2,3-Cyclic UMP 3-nucleotidohydrolase | 2,3-cyclic UMP(1-) + H2O → 3-UMP(2-) + H+ | cytosol | 3.1.4.16 | 469588.3.peg.2827 or 469588.3.peg.3685 | -
2,3-Cyclic CMP 3-nucleotidohydrolase | 2,3-Cyclic CMP + H2O → 3-cmp + H+ | cytosol | 3.1.4.16 | 469588.3.peg.2827 or 469588.3.peg.3685 | -
2,3-Cyclic AMP 3-nucleotidohydrolase | 2,3-Cyclic AMP + H2O → 3-AMP(2-) + H+ | cytosol | 3.1.4.16 | 469588.3.peg.2827 or 469588.3.peg.3685 | -
2,3-Cyclic GMP 3-nucleotidohydrolase | 2,3-Cyclic GMP + H2O → 3-GMP + H+ | cytosol | 3.1.4.16 | 469588.3.peg.2827 or 469588.3.peg.3685 | -
Adenylate Kinase | AMP + ATP ⇌ 2 ADP | cytosol | 2.7.4.3 | 469588.3.3669_17.peg | -
Adentylate Kinase (GTP) | AMP + GTP ⇌ ADP + GDP | cytosol | 2.7.4.10, 2.7.4.4 | 469588.3.3669_17.peg | -
ADPribose Diphosphatase | ADPribose + H2O → AMP + 2 H+ + alpha-D-Ribose 5-phosphate | cytosol | 3.6.1.13 | 469588.3.peg.4218 | -
Adenylyl-Selenate Kinase | Adenylylselenate + ATP → 3-Phosphoadenylylselenate + ADP + H+ | cytosol | 2.7.1.25 | 469588.3.peg.2754 | -
Adenylosuccinate Synthase | L-aspartate + GTP + IMP → N6-(1,2-Dicarboxyethyl)-AMP + GDP + 2 H+ + phosphate | cytosol | 6.3.4.4 | 469588.3.4209.peg | -
AMP nucleosidase | AMP + H2O → Adenine + alpha-D-Ribose 5-phosphate | cytosol | 3.2.2.4 | 469588.3.peg.1196 | -
Purine-Nucleoside Phosphorylase (Adenosine) | Adenosine + phosphate ⇌ Adenine + alpha-D-Ribose 1-phosphate | cytosol | 2.4.2.1 | 469588.3.peg.2172 or 469588.3.peg.4179 | -
Purine-Nucleoside Phosphorylase (Xanthosine) | phosphate + xanthosine ⇌ alpha-D-Ribose 1-phosphate + Xanthine | cytosol | 2.4.2.-, 2.4.2.1 | 469588.3.peg.2172 or 469588.3.peg.4179 | -
3, 5-Bisphosphate Nucleotidase | H2O + adenosine 3,5-bismonophosphate(4-) → AMP + phosphate | cytosol | 3.1.3.7, 3.1.3.97 | 469588.3.peg.2752 | -
ATPcytidine 5-Phosphotransferase | ATP + Cytidine → ADP + CMP + H+ | cytosol | 2.7.1.213, 2.7.1.48 | 469588.3.peg.2572 or 469588.3.peg.4098 | -
cytidine kinase (GTP) | Cytidine + GTP → CMP + GDP + H+ | cytosol | 2.7.1.213, 2.7.1.48 | 469588.3.peg.2572 or 469588.3.peg.4098 | -
Cytidylate Kinase (CMP) | ATP + CMP ⇌ ADP + CDP | cytosol | 2.7.4.14, 2.7.4.25 | 469588.3.peg.1517 or 469588.3.peg.1621 | -
adenylate kinase (CTP) | AMP + CTP ⇌ ADP + CDP | cytosol | - | 469588.3.3669_17.peg | -
Nucleoside-Diphosphate Kinase (ATP:CDP) | ATP + CDP ⇌ ADP + CTP | cytosol | 2.7.4.6 | 469588.3.peg.3138 | -
ribonucleoside-triphosphate reductase (CTP) | CTP + Reduced thioredoxin → dCTP + H2O + Oxidized thioredoxin | cytosol | 1.17.4.2 | 469588.3.peg.1718 | -
adenylate kinase (dCTP) | AMP + dCTP ⇌ ADP + dCDP | cytosol | - | 469588.3.3669_17.peg | -
Cytidylate Kinase (dCMP) | ATP + dCMP ⇌ ADP + dCDP | cytosol | 2.7.4.13, 2.7.4.14, 2.7.4.25 | 469588.3.peg.1517 or 469588.3.peg.1621 | -
Nucleoside-Diphosphate Kinase (ATP:dCDP) | ATP + dCDP ⇌ ADP + dCTP | cytosol | 2.7.4.6 | 469588.3.peg.3138 | -
Deoxyguanylate Kinase (dGMP:ATP) | ATP + dGMP ⇌ ADP + dGDP | cytosol | 2.7.4.12, 2.7.4.13, 2.7.4.8 | 469588.3.peg.1730 | -
adenylate kinase (dGTP) | AMP + dGTP ⇌ ADP + dGDP | cytosol | - | 469588.3.3669_17.peg | -
Nucleoside-Diphosphate Kinase (ATP:dGDP) | ATP + dGDP ⇌ ADP + dGTP | cytosol | 2.7.4.6 | 469588.3.peg.3138 | -
Nucleoside triphosphate tripolyhydrolase | dGTP + H2O → Deoxyguanosine + triphosphate(5-) | cytosol | 3.1.5.1 | 469588.3.peg.165 or 469588.3.peg.3503 | -
adenylate kinase (Inorganic triphosphate) | AMP + triphosphate(5-) ⇌ ADP + Diphosphate | cytosol | 2.7.4.3 | 469588.3.peg.3669 | -
Deoxyuridine Kinase (ATP:Deoxyuridine) | ATP + Deoxyuridine → ADP + dUMP + H+ | cytosol | 2.7.1.145, 2.7.1.21 | 469588.3.peg.1321 | -
Thymidylate Synthase | dUMP + 5,10-Methylenetetrahydrofolate → 7,8-Dihydrofolate + dTMP | cytosol | 2.1.1.45 | 469588.3.1634_20.peg | -
DTMP Kinase | ATP + dTMP → ADP + dTDP | cytosol | 2.7.4.12, 2.7.4.13, 2.7.4.9 | - | -
adenylate kinase (dTTP) | AMP + dTTP ⇌ ADP + dTDP | cytosol | - | 469588.3.3669_17.peg | -
Nucleoside-Diphosphate Kinase (ATP:dTDP) | ATP + dTDP ⇌ ADP + dTTP | cytosol | 2.7.4.6 | 469588.3.peg.3138 | -
ATP:dUMP Phosphotransferase | ATP + dUMP ⇌ ADP + dUDP | cytosol | 3.2.1.18 | 469588.3.peg.1350 | -
adenylate kinase (dUTP) | AMP + dUTP ⇌ ADP + dUDP | cytosol | - | 469588.3.3669_17.peg | -
Nucleoside-Diphosphate Kinase (ATP:dUDP) | ATP + dUDP ⇌ ADP + dUTP | cytosol | 2.7.4.6 | 469588.3.peg.3138 | -
Deoxyuridine Phosphorylase | Deoxyuridine + phosphate ⇌ 2-Deoxy-D-ribose 1-phosphate + uracil | cytosol | 2.4.2.1, 2.4.2.2, 2.4.2.3, 2.4.2.4 | 469588.3.peg.2172 or 469588.3.peg.4179 | -
IMP Dehydrogenase | H2O + IMP + NAD+ → H+ + NADH + Xanthosine 5-phosphate | cytosol | 1.1.1.205 | 469588.3.3544_19.peg or 469588.3.4356_19.peg or 469588.3.4654_19.peg | -
GMP Synthase | ATP + L-glutamine + H2O + Xanthosine 5-phosphate → AMP + L-glutamate + GMP + 2 H+ + Diphosphate | cytosol | 6.3.5.2 | 469588.3.3069_17.peg | -
Guanylate Kinase (GMP:ATP) | ATP + GMP ⇌ ADP + GDP | cytosol | 2.7.4.8 | 469588.3.peg.1730 | -
guanylate kinase (GMPdATP) | dATP + GMP ⇌ dADP + GDP | cytosol | 2.7.4.8 | 469588.3.peg.1730 | -
adenylate kinase (dATP) | AMP + dATP ⇌ ADP + dADP | cytosol | - | 469588.3.3669_17.peg | -
Nucleoside-Diphosphate Kinase (ATP:dADP) | ATP + dADP ⇌ ADP + dATP | cytosol | 2.7.4.6 | 469588.3.peg.3138 | -
ATP:AMP Phosphotransferase Ec:2.7.4.11 | ATP + dAMP(2-) ⇌ ADP + dADP | cytosol | 2.7.4.11 | 469588.3.peg.3669 | -
5-Nucleotidase (GMP) | GMP + H2O → Guanosine + phosphate | cytosol | 3.1.3.5 | 469588.3.peg.2827 or (469588.3.peg.4136 and 469588.3.peg.4137) | -
5-Nucleotidase (XMP) | H2O + Xanthosine 5-phosphate → phosphate + xanthosine | cytosol | 3.1.3.5 | 469588.3.peg.2827 or (469588.3.peg.4136 and 469588.3.peg.4137) | -
Nucleoside-Diphosphate Kinase (ATP:GDP) | ATP + GDP ⇌ ADP + GTP | cytosol | 2.7.4.6 | 469588.3.peg.3138 | -
Nucleoside-Diphosphate Kinase (ATP:UDP) | ATP + UDP ⇌ ADP + UTP | cytosol | 2.7.4.6 | 469588.3.3138_16.peg | -
CTP Synthase (NH3) | ATP + Ammonium + UTP → ADP + CTP + 2 H+ + phosphate | cytosol | 6.3.4.2 | 469588.3.peg.1872 | -
UTPcytidine 5-phosphotransferase | Cytidine + UTP → CMP + H+ + UDP | cytosol | 2.7.1.48 | 469588.3.peg.2572 or 469588.3.peg.4098 | -
ribonucleoside-triphosphate reductase (UTP) | Reduced thioredoxin + UTP → dUTP + H2O + Oxidized thioredoxin | cytosol | 1.17.4.2 | 469588.3.peg.1718 | -
Uridine triphosphate:AMP phosphotransferase | AMP + UTP ⇌ ADP + UDP | cytosol | 2.7.4.10 | 469588.3.3669_17.peg | -
5-Nucleotidase (dAMP) | dAMP(2-) + H2O → 2-deoxyadenosine + phosphate | cytosol | 3.1.3.5, 3.1.3.89 | 469588.3.peg.2827 or (469588.3.peg.4136 and 469588.3.peg.4137) | -
5-Nucleotidase (AMP) | AMP + H2O → Adenosine + phosphate | cytosol | 3.1.3.5 | 469588.3.peg.2827 or (469588.3.peg.4136 and 469588.3.peg.4137) | -
5-Nucleotidase (dGMP) | dGMP + H2O → Deoxyguanosine + phosphate | cytosol | 3.1.3.5, 3.1.3.89 | 469588.3.peg.2827 or (469588.3.peg.4136 and 469588.3.peg.4137) | -
guanosine-3,5-bis(diphosphate) 3-diphosphatase | H2O + Guanosine 3,5-bis(diphosphate) → GDP + Diphosphate | cytosol | 3.1.7.2 | 469588.3.peg.3220 | -
ribonucleoside-triphosphate reductase (ATP) | ATP + Reduced thioredoxin → dATP + H2O + Oxidized thioredoxin | cytosol | 1.17.4.2 | 469588.3.peg.1718 | -
ribonucleoside-triphosphate reductase (GTP) | GTP + Reduced thioredoxin → dGTP + H2O + Oxidized thioredoxin | cytosol | 1.17.4.2 | 469588.3.peg.1718 | -
Sulfate Adenylyltransferase | ATP + H+ + sulfate → 5-adenylyl sulfate(2-) + Diphosphate | cytosol | 2.7.7.4 | 469588.3.2755_10.peg or 469588.3.2756_9.peg | -
Adenylyl-Sulfate Kinase | 5-adenylyl sulfate(2-) + ATP → ADP + H+ + Phosphoadenosine phosphosulfate | cytosol | 2.7.1.25 | 469588.3.2754.peg | -
Thymidine Kinase (ATP:Thymidine) | ATP + Thymidine → ADP + dTMP + H+ | cytosol | 2.7.1.145, 2.7.1.21 | 469588.3.peg.1321 | -
UMP Kinase | ATP + UMP ⇌ ADP + UDP | cytosol | 2.7.4.14, 2.7.4.22, 2.7.4.4 | 469588.3.peg.1350 | -
ITPcytidine 5-phosphotransferase | Cytidine + ITP(3-) → CMP + H+ + IDP(3-) | cytosol | 2.7.4.14 | 469588.3.peg.1517 or 469588.3.peg.1621 | -
Nucleoside-Diphosphate Kinase (ATP:IDP) | ATP + IDP(3-) ⇌ ADP + ITP(3-) | cytosol | 2.7.4.6 | 469588.3.peg.3138 | -

Subsystem: Nucleotide interconversion